Transport, Outer Membrane Porin in an organism or community that the file does not name
Subsystem of SRR9206082.asm1 (Gibbons-Lab/2021_microbiome_course_data), a genome-scale metabolic model of an organism or community that the file does not name. It holds 89 reactions and 5 genes.
The model file names no subsystems; reactions are grouped by the subsystem or pathway that their identifiers have in BiGG, VMH, KEGG or MetaCyc, so a group may be only a fragment of its pathway.

1. 23cAMP transport via diffusion (extracellular to periplasm)
   2',3'-Cyclic AMP [extracellular space] ⇌ 2',3'-Cyclic AMP [periplasm]

2. 23cCMP transport via diffusion (extracellular to periplasm)
   2',3'-Cyclic CMP [extracellular space] ⇌ 2',3'-Cyclic CMP [periplasm]

3. 23cGMP transport via diffusion (extracellular to periplasm)
   2',3'-Cyclic GMP [extracellular space] ⇌ 2',3'-Cyclic GMP [periplasm]

4. 23cUMP transport via diffusion (extracellular to periplasm)
   2',3'-Cyclic UMP [extracellular space] ⇌ 2',3'-Cyclic UMP [periplasm]

5. LalaDgluMdap (tripeptide) transport via diffusion (extracellular to periplasm)
   L-alanine-D-glutamate-meso-2,6-diaminoheptanedioate [extracellular space] ⇌ L-alanine-D-glutamate-meso-2,6-diaminoheptanedioate [periplasm]

6. LalaDgluMdapDala (pentapeptide) transport via diffusion (extracellular to periplasm)
   L-alanine-D-glutamate-meso-2,6-diaminoheptanedioate-D-alanine [extracellular space] ⇌ L-alanine-D-glutamate-meso-2,6-diaminoheptanedioate-D-alanine [periplasm]

7. Adenine transport via diffusion (extracellular to periplasm)
   Adenine [extracellular space] ⇌ Adenine [periplasm]

8. L-alanine transport via diffusion (extracellular to periplasm)
   L-Alanine [extracellular space] ⇌ L-Alanine [periplasm]

9. Allose transport via diffusion (extracellular to periplasm)
   D-Allose [extracellular space] ⇌ D-Allose [periplasm]

10. GlcNAc-anhMurNAc transport via diffusion (extracellular to periplasm)
   N-Acetyl-D-glucosamine(anhydrous)N-Acetylmuramic acid [extracellular space] ⇌ N-Acetyl-D-glucosamine(anhydrous)N-Acetylmuramic acid [periplasm]

11. L-arginine transport via diffusion (extracellular to periplasm)
   L-Arginine [extracellular space] ⇌ L-Arginine [periplasm]

12. L-asparagine transport via diffusion (extracellular to periplasm)
   L-Asparagine [extracellular space] ⇌ L-Asparagine [periplasm]

13. Arsenite transport via diffusion (extracellular to periplasm)
   Arsenite [extracellular space] ⇌ Arsenite [periplasm]

14. Cadmium (Cd+2) transport via diffusion (extracellular to periplasm)
   Cadmium [extracellular space] ⇌ Cadmium [periplasm]

15. Choline transport via diffusion (extracellular to periplasm)
   Choline [extracellular space] ⇌ Choline [periplasm]

16. Cellobiose transport transport via diffusion extracellular to periplasm
   Cellobiose [extracellular space] ⇌ Cellobiose [periplasm]

17. Chloramphenicol transport via diffusion (extracellular to periplasm)
   Chloramphenicol [extracellular space] ⇌ Chloramphenicol [periplasm]

18. CO2 transport via diffusion (extracellular to periplasm)
   CO2 [extracellular space] ⇌ CO2 [periplasm]
   Genes: none (spontaneous)

19. L-carnitine transport via diffusion (extracellular to periplasm)
   L-Carnitine [extracellular space] ⇌ L-Carnitine [periplasm]

20. DAMP transport via diffusion (extracellular to periplasm)
   DAMP [extracellular space] ⇌ DAMP [periplasm]

21. D-arabinose transport via diffusion (extracellular to periplasm)
   D Arabinose [extracellular space] ⇌ D Arabinose [periplasm]

22. Decanoate transport via diffusion (extracellular to periplasm)
   Decanoate (n-C10:0) [extracellular space] ⇌ Decanoate (n-C10:0) [periplasm]

23. DCMP transport via diffusion (extracellular to periplasm)
   DCMP [extracellular space] ⇌ DCMP [periplasm]

24. DGMP transport via diffusion (extracellular to periplasm)
   DGMP [extracellular space] ⇌ DGMP [periplasm]

25. DIMP transport via diffusion (extracellular to periplasm)
   DIMP C10H12N4O7P [extracellular space] ⇌ DIMP C10H12N4O7P [periplasm]

26. Doxorubicin transport via diffusion (extracellular to periplasm)
   Doxorubicin [extracellular space] ⇌ Doxorubicin [periplasm]

27. Deoxyribose transport via diffusion extracellular to periplasm
   Deoxyribose [extracellular space] ⇌ Deoxyribose [periplasm]

28. DTMP transport via diffusion (extracellular to periplasm)
   DTMP [extracellular space] ⇌ DTMP [periplasm]

29. DUMP transport via diffusion (extracellular to periplasm)
   DUMP [extracellular space] ⇌ DUMP [periplasm]

30. D-lactate transport via diffusion (extracellular to periplasm)
   D-Lactate [extracellular space] ⇌ D-Lactate [periplasm]

31. Iron (II) transport via diffusion (extracellular to periplasm)
   Fe2+ [extracellular space] ⇌ Fe2+ [periplasm]
   Genes: k141_1093_130

32. D-fructose transport via diffusion (extracellular to periplasm)
   D-Fructose [extracellular space] ⇌ D-Fructose [periplasm]

33. L-fucose transport via diffusion (extracellular to periplasm)
   L-Fucose [extracellular space] ⇌ L-Fucose [periplasm]

34. Fusidic acid transport via diffusion (extracellular to periplasm)
   Fusidic acid [extracellular space] ⇌ Fusidic acid [periplasm]

35. Glycerophoglycerol transport via diffusion (extracellular to periplasm)
   Glycerophosphoglycerol [extracellular space] ⇌ Glycerophosphoglycerol [periplasm]

36. Beta D-galactose transport via diffusion (extracellular to periplasm)
   Beta D-Galactose [extracellular space] ⇌ Beta D-Galactose [periplasm]

37. D-galactarte transport via diffusion (extracellular to periplasm)
   D-Galactarate [extracellular space] ⇌ D-Galactarate [periplasm]

38. D-glucuronat transport via diffusion (extracellular to periplasm)
   D-Glucuronate [extracellular space] ⇌ D-Glucuronate [periplasm]

39. L-glutamine transport via diffusion (extracellular to periplasm)
   L-Glutamine [extracellular space] ⇌ L-Glutamine [periplasm]

40. L-glutamate transport via diffusion (extracellular to periplasm)
   L-Glutamate [extracellular space] ⇌ L-Glutamate [periplasm]

41. Glycine betaine transport via diffusion (extracellular to periplasm)
   Glycine betaine [extracellular space] ⇌ Glycine betaine [periplasm]

42. Glycolate transport via diffusion (extracellular to periplasm)
   Glycolate [extracellular space] ⇌ Glycolate [periplasm]

43. Hydrogen peroxide transport via diffusion (external)
   Hydrogen peroxide [extracellular space] ⇌ Hydrogen peroxide [periplasm]
   Genes: none (spontaneous)

44. H2O transport via diffusion (extracellular to periplasm)
   H2O [extracellular space] ⇌ H2O [periplasm]
   Genes: none (spontaneous)

45. H2s transport via diffusion (extracellular to periplasm)
   Hydrogen sulfide [extracellular space] ⇌ Hydrogen sulfide [periplasm]

46. Hydrogen transport via diffusion (extracellular to periplasm)
   Hydrogen [extracellular space] ⇌ Hydrogen [periplasm]
   Genes: k141_932_140 and k141_932_142

47. L-histidine transport via diffusion (extracellular to periplasm)
   L-Histidine [extracellular space] ⇌ L-Histidine [periplasm]

48. Hexanoate transport via diffusion (extracellular to periplasm)
   Hexanoate (n-C6:0) [extracellular space] ⇌ Hexanoate (n-C6:0) [periplasm]

49. L-isoleucine transport via diffusion (extracellular to periplasm)
   L-Isoleucine [extracellular space] ⇌ L-Isoleucine [periplasm]

50. IMP transport via diffusion (extracellular to periplasm)
   IMP [extracellular space] ⇌ IMP [periplasm]

51. Indole transport via diffusion (extracellular to periplasm)
   Indole [extracellular space] ⇌ Indole [periplasm]

52. L-alanyl-D-glutamate transport via diffusion (extracellular to periplasm)
   L-alanine-D-glutamate [extracellular space] ⇌ L-alanine-D-glutamate [periplasm]

53. L-alanyl-L-glutamate transport via diffusion (extracellular to periplasm)
   L-alanine-L-glutamate [extracellular space] ⇌ L-alanine-L-glutamate [periplasm]

54. L-leucine transport via diffusion (extracellular to periplasm)
   L-Leucine [extracellular space] ⇌ L-Leucine [periplasm]

55. L-Lyxose transport via diffusion (extracellular to periplasm)
   L-Lyxose [extracellular space] ⇌ L-Lyxose [periplasm]

56. L-lactate transport via diffusion (extracellular to periplasm)
   L-Lactate [extracellular space] ⇌ L-Lactate [periplasm]

57. D-mannose transport via diffusion (extracellular to periplasm)
   D-Mannose [extracellular space] ⇌ D-Mannose [periplasm]

58. Methanol transport via diffusion (extracellular to periplasm)
   Methanol [extracellular space] ⇌ Methanol [periplasm]
   Genes: none (spontaneous)

59. L-methionine transport via diffusion (extracellular to periplasm)
   L-Methionine [extracellular space] ⇌ L-Methionine [periplasm]

60. Magnesium (Mg+2) transport via diffusion (extracellular to periplasm)
   Magnesium [extracellular space] ⇌ Magnesium [periplasm]
   Genes: k141_330_19

61. Ammonia transport via diffusion (extracellular to periplasm)
   Ammonium [extracellular space] ⇌ Ammonium [periplasm]
   Genes: none (spontaneous)

62. Nitrite transport via diffusion (extracellular to periplasm)
   Nitrite [extracellular space] ⇌ Nitrite [periplasm]

63. Nitrate transport via diffusion (extracellular to periplasm)
   Nitrate [extracellular space] ⇌ Nitrate [periplasm]

64. Oxygen transport via diffusion (extracellular to periplasm)
   O2 [extracellular space] ⇌ O2 [periplasm]
   Genes: none (spontaneous)

65. Octanoate transport via diffusion (extracellular to periplasm)
   Octanoate (n-C8:0) [extracellular space] ⇌ Octanoate (n-C8:0) [periplasm]

66. Ornithine transport via diffusion (extracellular to periplasm)
   Ornithine [extracellular space] ⇌ Ornithine [periplasm]

67. Phenethylacetaldehyde transport via diffusion (extracellular to periplasm)
   Phenylacetaldehyde [extracellular space] ⇌ Phenylacetaldehyde [periplasm]

68. Phenethylamine transport via diffusion (extracellular to periplasm)
   Phenethylamine [extracellular space] ⇌ Phenethylamine [periplasm]

69. L-Prolinylglycine transport via diffusion (extracellular to periplasm)
   L-Prolinylglycine [extracellular space] ⇌ L-Prolinylglycine [periplasm]

70. L-proline transport via diffusion (extracellular to periplasm)
   L-Proline [extracellular space] ⇌ L-Proline [periplasm]

71. Ribose transport via diffusion (extracellular to periplasm)
   D-Ribose [extracellular space] ⇌ D-Ribose [periplasm]

72. L-rhamnose transport via diffusion (extracellular to periplasm)
   L-Rhamnose [extracellular space] ⇌ L-Rhamnose [periplasm]

73. Selenate transport via diffusion (extracellular to periplasm)
   Selenate [extracellular space] ⇌ Selenate [periplasm]

74. L-serine transport via diffusion (extracellular to periplasm)
   L-Serine [extracellular space] ⇌ L-Serine [periplasm]

75. Selenite transport via diffusion (extracellular to periplasm)
   Selenite [extracellular space] ⇌ Selenite [periplasm]

76. Sulfite transport via diffusion (extracellular to periplasm)
   Sulfite [extracellular space] ⇌ Sulfite [periplasm]

77. Sulfate transport via diffusion (extracellular to periplasm)
   Sulfate [extracellular space] ⇌ Sulfate [periplasm]
   Genes: k141_492_23

78. Sucrose transport transport via diffusion (extracellular to periplasm)
   Sucrose [extracellular space] ⇌ Sucrose [periplasm]

79. Tetrathionate transport via diffusion extracellular to periplasm
   Tetrathionate [extracellular space] ⇌ Tetrathionate [periplasm]

80. L-threonine transport via diffusion (extracellular to periplasm)
   L-Threonine [extracellular space] ⇌ L-Threonine [periplasm]

81. Trehalose transport via diffusion (extracellular to periplasm)
   Trehalose [extracellular space] ⇌ Trehalose [periplasm]

82. Tetracycline transport via diffusion (extracellular to periplasm)
   Tetracycline [extracellular space] ⇌ Tetracycline [periplasm]

83. UDP-N-acetyl-D-glucosamine transport via diffusion (extracellular to periplasm)
   UDP-N-acetyl-D-glucosamine [extracellular space] ⇌ UDP-N-acetyl-D-glucosamine [periplasm]

84. Uric acid transport
   Urate [extracellular space] ⇌ Urate [periplasm]

85. Uracil transport via diffusion (extracellular to periplasm)
   Uracil [extracellular space] ⇌ Uracil [periplasm]

86. L-valine transport via diffusion (extracellular to periplasm)
   L-Valine [extracellular space] ⇌ L-Valine [periplasm]

87. Xanthine transport via diffusion (extracellular to periplasm)
   Xanthine [extracellular space] ⇌ Xanthine [periplasm]

88. XMP transport via diffusion (extracellular to periplasm)
   Xanthosine 5'-phosphate [extracellular space] ⇌ Xanthosine 5'-phosphate [periplasm]

89. D-xylose transport via diffusion (extracellular to periplasm)
   D-Xylose [extracellular space] ⇌ D-Xylose [periplasm]